lipid IVA biosynthesis (H. pylori) in an organism or community that the file does not name
Subsystem of GCA_000018045.1 (dienerlab/2026_strain_course), a genome-scale metabolic model of an organism or community that the file does not name. It holds 6 reactions and 6 genes.

1. (R)-3-Hydroxytetradecanoly-[acyl-carrier-protein]:UDP-N-acetyl-glucosamine 3-O-(3-hydroxytetradecanoyl)transferase (rxn06729_c0), EC 2.3.1.129
   UDP-N-acetylglucosamine + HMA => UDP-3-O-(beta-hydroxymyristoyl)-N-acetylglucosamine + ACP  (cytosol)
   Genes: CP000822_1_2646

2. UDP-3-O-[(3R)-3-hydroxymyristoyl]-N-acetylglucosamine amidohydrolase (rxn03146_c0), EC 3.5.1.108
   H2O + UDP-3-O-(beta-hydroxymyristoyl)-N-acetylglucosamine <=> Acetate + UDP-3-O-(beta-hydroxymyristoyl)-D-glucosamine  (cytosol)
   Genes: CP000822_1_2728

3. (3R)-3-hydroxymyristoyl-[acyl-carrier protein]:UDP-3-O-[(3R)-3-hydroxymyristoyl]-alpha-D-glucosamine N-acetyltransferase (rxn06723_c0), EC 2.3.1.191
   UDP-3-O-(beta-hydroxymyristoyl)-D-glucosamine + HMA => H+ + UDP-2,3-bis(3-hydroxytetradecanoyl)glucosamine + ACP  (cytosol)
   Genes: CP000822_1_2648

4. UDP-2,3-bis[(3R)-3-hydroxymyristoyl]-alpha-D-glucosamine 2,3-bis[(3R)-3-hydroxymyristoyl]-beta-D-glucosaminyl 1-phosphate phosphohydrolase (rxn03130_c0), EC 3.6.1.54
   H2O + UDP-2,3-bis(3-hydroxytetradecanoyl)glucosamine => 2 H+ + UMP + Lipid X  (cytosol)
   Genes: CP000822_1_2179

5. UDP-2,3-bis(3-hydroxytetradecanoyl)glucosamine:2,3-bis-(3-hydroxytetradecanoyl)-alpha-D-glucosaminyl-1-phosphate 2,3-bis(3-hydroxytetradecanoyl)-glucosaminyltransferase (rxn03159_c0), EC 2.4.1.182
   UDP-2,3-bis(3-hydroxytetradecanoyl)glucosamine + Lipid X <=> UDP + Lipid A disaccharide  (cytosol)
   Genes: CP000822_1_2645

6. ATP:2,3,2',3'-tetrakis(3-hydroxytetradecanoyl)-D-glucosaminyl-beta-D-1,6-glucosaminyl-alpha-phosphate 4-O'-phosphotransferase (rxn03181_c0), EC 2.7.1.130
   ATP + Lipid A disaccharide => H+ + ADP + Lipid IV(A)  (cytosol)
   Genes: CP000822_1_1784